bin5.fa_assembly.RAST.mdl (vicru93/Community-scale-metabolic-modelling-in-AD): Thiamine metabolism
Organism: an organism or community that the file does not name
5 reactions and 10 genes.
The model file names no subsystems; reactions are grouped by the subsystem or pathway that their identifiers have in BiGG, VMH, KEGG or MetaCyc, so a group may be only a fragment of its pathway.

1. ATP:4-methyl-5-(2-hydroxyethyl)-thiazole 2-phosphotransferase (rxn03075_c0), EC 2.7.1.50
   ATP + 4-Methyl-5--2-hydroxyethyl-thiazole → ADP + H+ + 4-Methyl-5--2-phosphoethyl-thiazole  (cytosol)
   Genes: bin5.fa_assembly.RAST.CDS.1610 and bin5.fa_assembly.RAST.CDS.1610_mRNA and bin5.fa_assembly.RAST.CDS.1374 and bin5.fa_assembly.RAST.CDS.1374_mRNA

2. 2-methyl-4-amino-5-hydroxymethylpyrimidine-diphosphate:4-methyl-5-(2-phosphoethyl)-thiazole 2-methyl-4-aminopyridine-5-methenyltransferase (rxn02305_c0), EC 2.5.1.3
   4-Methyl-5--2-phosphoethyl-thiazole + 4-Amino-2-methyl-5-diphosphomethylpyrimidine → PPi + Thiamine phosphate  (cytosol)
   Genes: bin5.fa_assembly.RAST.CDS.1373_mRNA and bin5.fa_assembly.RAST.CDS.1373

3. thiamine-phosphate diphosphorylase (rxn23042_c0), EC 2.5.1.3
   2 H+ + 4-Amino-2-methyl-5-diphosphomethylpyrimidine + 2-(2-Carboxy-4-methylthiazol-5-yl)ethyl phosphate → CO2 + PPi + Thiamine phosphate  (cytosol)
   Genes: bin5.fa_assembly.RAST.CDS.1373_mRNA and bin5.fa_assembly.RAST.CDS.1373

4. thiC (gene name) (rxn20643_c0), EC 4.1.99.17
   S-Adenosyl-L-methionine + AIR → Formate + L-Methionine + H+ + CO + 4-Amino-5-phosphomethyl-2-methylpyrimidine + 5'-Deoxyadenosine  (cytosol)
   Genes: bin5.fa_assembly.RAST.CDS.1084_mRNA and bin5.fa_assembly.RAST.CDS.1084 and bin5.fa_assembly.RAST.CDS.1098_mRNA and bin5.fa_assembly.RAST.CDS.1098

5. ATP:thiamine diphosphotransferase (rxn00440_c0), EC 2.7.6.2
   ATP + Thiamin → AMP + TPP + H+  (cytosol)